One subsystem of Path2Models BMID000000140877, a genome-scale metabolic model of Legionella pneumophila subsp. pneumophila (strain Philadelphia 1 / ATCC 33152 / DSM 7513): 78 reactions and 59 genes.
The model assigns no subsystems; reactions are grouped by the KEGG pathway of their KEGG reaction, so a group may be only a fragment of its pathway. Arrows are two-way because the pipeline did not curate directions.

- pyruvate + ATP ⇌ H(+) + ADP + phosphoenolpyruvate in the intracellular. ATP:pyruvate 2-O-phosphotransferase (EC 2.7.1.40), encoded by lpg0136 or lpg1548 or lpg0805.
- H(+) + pyruvate + GTP ⇌ H(+) + GDP(2-) + phosphoenolpyruvate in the intracellular. GTP:pyruvate 2-O-phosphotransferase (EC 2.7.1.40), encoded by lpg0136 or lpg1548.
- thioredoxin + GDP(2-) ⇌ thioredoxin disulfide + H2O + dGDP in the intracellular. 2'-Deoxyguanosine 5'-diphosphate:oxidized-thioredoxin 2'-oxidoreductase (EC 1.17.4.1), encoded by lpg1774 or lpg1775.
- dGDP + ADP ⇌ ATP + dGMP(2-) in the intracellular. ATP:dGMP phosphotransferase (EC 2.7.4.12, 2.7.4.8), encoded by lpg2010.
- H2O + dGMP(2-) ⇌ 2'-deoxyguanosine + phosphate in the intracellular. 2'-Deoxyguanosine 5'-monophosphate phosphohydrolase (EC 3.1.3.2, 3.1.3.31, 3.1.3.5, 3.1.3.6, 3.6.1.11), encoded by lpg1282 or lpg2677.
- H2O + dGTP(3-) ⇌ H(+) + triphosphate(4-) + 2'-deoxyguanosine in the intracellular. dGTP triphosphohydrolase (EC 3.1.5.1), encoded by lpg1080 or lpg1877.
- H(+) + dGMP(2-) + ADP ⇌ ATP + 2'-deoxyguanosine in the intracellular. ATP:deoxyguanosine 5'-phosphotransferase (EC 2.7.1.113, 2.7.1.74), encoded by lpg1282 or lpg2677.
- H2O + dGTP(3-) ⇌ H(+) + diphosphate(3-) + dGMP(2-) in the intracellular. 2'-Deoxyguanosine 5'-triphosphate diphosphohydrolase (EC 3.5.4.25, 3.6.1.-, 3.6.1.19, 3.6.1.23, 3.6.1.55, 3.6.1.56), encoded by lpg2484.
- H2O + L-glutamine zwitterion + 5-phosphoribosyl diphosphate ⇌ diphosphate(3-) + 5-phosphonato-D-ribosylaminium(1-) + L-glutamate in the intracellular. 5-phosphoribosylamine:diphosphate phospho-alpha-D-ribosyltransferase (glutamate-amidating) (EC 2.4.2.14), encoded by lpg1674.
- H2O + 5'-xanthylate(2-) + ATP + L-glutamine zwitterion ⇌ 2 H(+) + diphosphate(3-) + GMP(3-) + AMP + L-glutamate in the intracellular. Xanthosine-5'-phosphate:L-glutamine amido-ligase (AMP-forming) (EC 6.3.4.1, 6.3.5.2), encoded by lpg1722.
- H2O + ATP + L-glutamine zwitterion + N(2)-formyl-N(1)-(5-phospho-D-ribosyl)glycinamide(2-) ⇌ H(+) + 2-(Formamido)-N1-(5-prime-phosphoribosyl)acetamidine + ADP + L-glutamate + phosphate in the intracellular. 5'-Phosphoribosylformylglycinamide:L-glutamine amido-ligase (ADP-forming) (EC 6.3.5.3), encoded by lpg1676 or lpg1678.
- H(+) + ATP + 2-(Formamido)-N1-(5-prime-phosphoribosyl)acetamidine ⇌ H(+) + 5-amino-1-(5-phosphonato-D-ribosyl)imidazol-3-ium + ADP + phosphate in the intracellular. 2-(Formamido)-N1-(5-phosphoribosyl)acetamidine cyclo-ligase (ADP-forming) (EC 6.3.3.1), encoded by lpg1677.
- 2 H(+) + 5-carboxylatoamino-1-(5-O-phosphonato-D-ribosyl)imidazole(3-) + ADP + phosphate ⇌ ATP + 5-amino-1-(5-phosphonato-D-ribosyl)imidazol-3-ium + bicarbonate in the intracellular. 5-amino-1-(5-phospho-D-ribosyl)imidazole:carbon-dioxide ligase (ADP-forming) (EC 6.3.4.18), encoded by lpg0217.
- 2 H(+) + diphosphate(3-) + GMP(3-) + AMP ⇌ NH4(+) + 5'-xanthylate(2-) + ATP in the intracellular. Xanthosine-5'-phosphate:ammonia ligase (AMP-forming) (EC 6.3.4.1, 6.3.5.2), encoded by lpg1722.
- H(+) + H2O + 2'-deoxyadenosine ⇌ NH4(+) + 2'-deoxyinosine in the intracellular. Deoxyadenosine aminohydrolase (EC 3.5.4.17, 3.5.4.4), encoded by lpg0497 or lpg0580.
- H(+) + H2O + adenosine ⇌ NH4(+) + inosine in the intracellular. Adenosine aminohydrolase (EC 3.5.4.4), encoded by lpg0497 or lpg0580.
- inosine + phosphate ⇌ IMP(2-) + H2O in the intracellular. Inosine 5'-monophosphate phosphohydrolase (EC 3.1.3.1, 3.1.3.31, 3.1.3.5), encoded by lpg1282 or lpg2677.
- H(+) + IMP(2-) + L-aspartate(1-) + GTP ⇌ 2 H(+) + GDP(2-) + N(6)-(1,2-dicarboxylatoethyl)-AMP(4-) + phosphate in the intracellular. IMP:L-aspartate ligase (GDP-forming) (EC 6.3.4.4), encoded by lpg0486.
- AMP + fumarate(2-) ⇌ N(6)-(1,2-dicarboxylatoethyl)-AMP(4-) in the intracellular. N6-(1,2-dicarboxyethyl)AMP AMP-lyase (fumarate-forming) (EC 4.3.2.2), encoded by lpg0801.
- H2O + GDP(2-) ⇌ H(+) + GMP(3-) + phosphate in the intracellular. GDP phosphohydrolase (EC 3.6.1.42, 3.6.1.5, 3.6.1.6), encoded by lpg0971.
- guanosine + phosphate ⇌ GMP(3-) + H2O in the intracellular. Guanosine 5'-monophosphate phosphohydrolase (EC 3.1.3.1, 3.1.3.2, 3.1.3.25, 3.1.3.31, 3.1.3.5, 3.1.3.6, 3.6.1.11), encoded by lpg1282 or lpg2677.
- guanine + 5-phosphoribosyl diphosphate ⇌ diphosphate(3-) + GMP(3-) in the intracellular. GMP:diphosphate 5-phospho-alpha-D-ribosyltransferase (EC 2.4.2.22, 2.4.2.7, 2.4.2.8), encoded by lpg1519.
- H(+) + GMP(3-) + ATP ⇌ GDP(2-) + ADP in the intracellular. ATP:GMP phosphotransferase (EC 2.7.4.8), encoded by lpg2010.
- H(+) + guanosine 3',5'-bis(diphosphate) + H2O ⇌ diphosphate(3-) + GDP(2-) in the intracellular. guanosine-3',5'-bis(diphosphate) 3'-diphosphohydrolase (EC 3.1.7.2), encoded by lpg2009.
- A 3'-phosphopolynucleotide + phosphate ⇌ GDP(2-) + A 3'-phosphopolynucleotide in the intracellular. polyribonucleotide:phosphate guanylyltransferase (EC 2.7.7.8), encoded by lpg2768.
- A 3'-phosphopolynucleotide + phosphate ⇌ A 3'-phosphopolynucleotide + ADP in the intracellular. polyribonucleotide:phosphate adenylyltransferase (EC 2.7.7.8), encoded by lpg2768.
- ATP + A 3'-phosphopolynucleotide ⇌ diphosphate(3-) + A 3'-phosphopolynucleotide in the intracellular. ATP:polynucleotide adenylyltransferase (EC 2.7.7.19, 2.7.7.48, 2.7.7.6), encoded by lpg0322 or lpg0323 or lpg0354.
- A 3'-phosphopolynucleotide + GTP ⇌ diphosphate(3-) + A 3'-phosphopolynucleotide in the intracellular. GTP:RNA guanylyltransferase (DNA-directed) (EC 2.7.7.48, 2.7.7.6), encoded by lpg0322 or lpg0323 or lpg0354.
- ATP ⇌ diphosphate(3-) + 3',5'-cyclic AMP(1-) in the intracellular. ATP diphosphate-lyase (cyclizing; 3',5'-cyclic-AMP-forming) (EC 4.6.1.1), encoded by lpg0674 or lpg1130 or lpg1322 or lpg1490 or lpg1739.
- H2O + 3',5'-cyclic AMP(1-) ⇌ H(+) + AMP in the intracellular. adenosine 3',5'-phosphate 5'-nucleotidohydrolase (EC 3.1.4.17, 3.1.4.53), encoded by lpg1945 or lpg1952.
- diphosphate(3-) + DNA ⇌ dATP + DNA in the intracellular. Deoxyadenosine 5'-triphosphate:DNA deoxynucleotidyltransferase (DNA-directed) (EC 2.7.7.7), encoded by lpg0002 or lpg0099 or lpg0962 or lpg1346 or lpg1384 or lpg1400 or lpg2632 or lpg2754.
- ATP + dADP ⇌ dATP + ADP in the intracellular. ATP:dADP phosphotransferase (EC 2.7.4.6), encoded by lpg1548 or lpg0136.
- pyruvate + dATP ⇌ H(+) + dADP + phosphoenolpyruvate in the intracellular. dATP:pyruvate 2-O-phosphotransferase (EC 2.7.1.40), encoded by lpg0136 or lpg1548.
- thioredoxin + ADP ⇌ thioredoxin disulfide + H2O + dADP in the intracellular. 2'-Deoxyadenosine 5'-diphosphate:oxidized-thioredoxin 2'-oxidoreductase (EC 1.17.4.1), encoded by lpg1774 or lpg1775.
- dADP + ADP ⇌ ATP + dAMP in the intracellular. ATP:dAMP phosphotransferase (EC 2.7.4.11, 2.7.4.3), encoded by lpg1411.
- H2O + dAMP ⇌ 2'-deoxyadenosine + phosphate in the intracellular. 2'-Deoxyadenosine 5'-monophosphate phosphohydrolase (EC 3.1.3.5), encoded by lpg1282 or lpg2677.
- H(+) + dAMP + ADP ⇌ ATP + 2'-deoxyadenosine in the intracellular. ATP:deoxyadenosine 5'-phosphotransferase (EC 2.7.1.74, 2.7.1.76), encoded by lpg1282 or lpg2677.
- pyruvate + dGTP(3-) ⇌ H(+) + dGDP + phosphoenolpyruvate in the intracellular. dGTP:pyruvate 2-O-phosphotransferase (EC 2.7.1.40), encoded by lpg0136 or lpg1548.
- H(+) + ATP + dGDP ⇌ dGTP(3-) + ADP in the intracellular. ATP:dGDP phosphotransferase (EC 2.7.4.6), encoded by lpg1548 or lpg0136.
- diphosphate(3-) + DNA ⇌ dGTP(3-) + DNA in the intracellular. Deoxyguanosine 5'-triphosphate:DNA deoxynucleotidyltransferase (DNA-directed) (EC 2.7.7.7), encoded by lpg0002 or lpg0099 or lpg0962 or lpg1346 or lpg1384 or lpg1400 or lpg2632 or lpg2754.
- hypoxanthine + 5-phosphoribosyl diphosphate ⇌ diphosphate(3-) + IMP(2-) in the intracellular. IMP:diphosphate phospho-D-ribosyltransferase (EC 2.4.2.8), encoded by lpg1519.
- H2O + IDP ⇌ H(+) + IMP(2-) + phosphate in the intracellular. IDP phosphohydrolase (EC 3.1.3.2, 3.1.3.31, 3.6.1.15, 3.6.1.42, 3.6.1.5, 3.6.1.6, 3.6.1.9, 3.6.4.9), encoded by lpg0971.
- H(+) + NADH(2-) + 5'-xanthylate(2-) ⇌ IMP(2-) + H2O + NAD(+) in the intracellular. IMP:NAD+ oxidoreductase (EC 1.1.1.205), encoded by lpg1723 or lpg2843.
- H2O + ITP(3-) ⇌ H(+) + diphosphate(3-) + IMP(2-) in the intracellular. Inosine 5'-triphosphate pyrophosphohydrolase (EC 3.6.1.-, 3.6.1.19, 3.6.1.8), encoded by lpg2484.
- IMP(2-) + H2O ⇌ 5-formamido-1-(5-phospho-D-ribosyl)imidazole-4-carboxamide(2-) in the intracellular. IMP 1,2-hydrolase (decyclizing) (EC 2.1.2.3, 3.5.4.10), encoded by lpg0460.
- 10-formyltetrahydrofolate(2-) + 5-amino-1-(5-phospho-D-ribosyl)imidazole-4-carboxamide(2-) ⇌ 5-formamido-1-(5-phospho-D-ribosyl)imidazole-4-carboxamide(2-) + (6S)-5,6,7,8-tetrahydrofolate in the intracellular. 10-Formyltetrahydrofolate:5'-phosphoribosyl-5-amino-4-imidazolecarboxamide formyltransferase (EC 2.1.2.3), encoded by lpg0460 or lpg1672.
- ATP + 5-amino-1-(5-phospho-D-ribosyl)imidazole-4-carboxamide(2-) + formate ⇌ 5-formamido-1-(5-phospho-D-ribosyl)imidazole-4-carboxamide(2-) + ADP + phosphate in the intracellular. 5-formaminoimidazole-4-carboxamide-1-beta-D-ribofuranosyl 5'-monophosphate synthetase (EC 6.3.4.-), encoded by lpg0460.
- H(+) + N(2)-formyl-N(1)-(5-phospho-D-ribosyl)glycinamide(2-) + (6S)-5,6,7,8-tetrahydrofolate ⇌ 10-formyltetrahydrofolate(2-) + N(1)-(5-phospho-D-ribosyl)glycinamide(1-) in the intracellular. 10-Formyltetrahydrofolate:5'-phosphoribosylglycinamide formyltransferase (EC 2.1.2.2), encoded by lpg1672 or lpg0460.
- H(+) + N(1)-(5-phospho-D-ribosyl)glycinamide(1-) + ADP + phosphate ⇌ glycine + ATP + 5-phosphonato-D-ribosylaminium(1-) in the intracellular. 5-Phospho-D-ribosylamine:glycine ligase (ADP-forming) (EC 6.3.4.13), encoded by lpg1673.
- hypoxanthine + D-ribose 5-phosphate ⇌ IMP(2-) + H2O in the intracellular. 5'-Inosinate phosphoribohydrolase (EC 3.2.2.12), encoded by lpg1519.
- 9H-xanthine + 5-phosphoribosyl diphosphate ⇌ diphosphate(3-) + 5'-xanthylate(2-) in the intracellular. XMP:pyrophosphate phosphoribosyltransferase (EC 2.4.2.22, 2.4.2.8), encoded by lpg1519.
- H2O + GTP ⇌ H(+) + diphosphate(3-) + GMP(3-) in the intracellular. GTP diphosphohydrolase (diphosphate-forming) (EC 3.5.4.25, 3.6.1.19, 3.6.1.55, 3.6.1.8, 3.6.1.9), encoded by lpg2484.
- H2O + 3',5'-cyclic GMP(1-) ⇌ H(+) + GMP(3-) in the intracellular. Guanosine 3',5'-cyclic phosphate 5'-nucleotidohydrolase (EC 3.1.4.17, 3.1.4.35), encoded by lpg1945 or lpg1952.
- H(+) + diphosphate(3-) + 5'-xanthylate(2-) ⇌ XTP(3-) + H2O in the intracellular. XTP pyrophosphohydrolase (EC 3.6.1.-, 3.6.1.19), encoded by lpg2484.
- dITP + H2O ⇌ H(+) + diphosphate(3-) + dIMP in the intracellular. 2'-Deoxyinosine-5'-triphosphate pyrophosphohydrolase (EC 3.6.1.-, 3.6.1.19), encoded by lpg2484.
- diphosphate(3-) + 3',5'-cyclic GMP(1-) ⇌ GTP in the intracellular. GTP diphosphate-lyase (cyclizing; 3',5'-cyclic-GMP-forming) (EC 4.6.1.1, 4.6.1.2), encoded by lpg0674 or lpg1130 or lpg1322 or lpg1490 or lpg1739.
- H2O + 5'-xanthylate(2-) ⇌ xanthosine + phosphate in the intracellular. Xanthosine 5'-phosphate phosphohydrolase (EC 3.1.3.5), encoded by lpg1282 or lpg2677.
- 9H-xanthine + alpha-D-ribose 1-phosphate(2-) ⇌ xanthosine + phosphate in the intracellular. Xanthosine:orthophosphate ribosyltransferase (EC 2.4.2.-, 2.4.2.1), encoded by lpg1434.
- H(+) + H2O + GTP ⇌ H(+) + GDP(2-) + phosphate in the intracellular. GTP phosphohydrolase (EC 3.6.1.15, 3.6.1.3, 3.6.1.5, 3.6.5.-, 3.6.5.1, 3.6.5.2, 3.6.5.3, 3.6.5.4, 3.6.5.5, 3.6.5.6, 3.6.5.n1), encoded by lpg0971.
- H(+) + GTP + ADP ⇌ ATP + GDP(2-) in the intracellular. ATP:GDP phosphotransferase (EC 2.7.4.6, 2.7.4.8), encoded by lpg1548 or lpg0136.
- H(+) + H2O + guanine ⇌ NH4(+) + 9H-xanthine in the intracellular. Guanine aminohydrolase (EC 3.5.4.3), encoded by lpg1985.
- H(+) + AMP + 5-phosphoribosyl diphosphate ⇌ ATP + D-ribose 5-phosphate in the intracellular. ATP:D-ribose-5-phosphate diphosphotransferase (EC 2.7.6.1), encoded by lpg0543 or lpg1023.
- alpha-D-ribose 1-phosphate(2-) ⇌ D-ribose 5-phosphate in the intracellular. D-Ribose 1,5-phosphomutase (EC 5.4.2.2, 5.4.2.7), encoded by lpg0639.
- H2O + ADP-D-ribose ⇌ 2 H(+) + AMP + D-ribose 5-phosphate in the intracellular. ADP-ribose ribophosphohydrolase (EC 3.6.1.-, 3.6.1.13, 3.6.1.21, 3.6.1.53), encoded by lpg2353.
- (2S)-2-[5-amino-1-(5-O-phosphonato-beta-D-ribosyl)imidazole-4-carboxamido]succinate ⇌ 5-amino-1-(5-phospho-D-ribosyl)imidazole-4-carboxamide(2-) + fumarate(2-) in the intracellular. 1-(5'-Phosphoribosyl)-5-amino-4-(N-succinocarboxamide)-imidazole AMP-lyase (EC 4.3.2.2), encoded by lpg0801.
- H(+) + (2S)-2-[5-amino-1-(5-O-phosphonato-beta-D-ribosyl)imidazole-4-carboxamido]succinate + ADP + phosphate ⇌ ATP + L-aspartate(1-) + 5-amino-1-(5-phosphonato-D-ribosyl)imidazole-4-carboxylate in the intracellular. 1-(5-Phosphoribosyl)-5-amino-4-carboxyimidazole:L-aspartate ligase (ADP-forming) (EC 6.3.2.6), encoded by lpg1675.
- 5-amino-1-(5-phosphonato-D-ribosyl)imidazole-4-carboxylate ⇌ 5-carboxylatoamino-1-(5-O-phosphonato-D-ribosyl)imidazole(3-) in the intracellular. 5-carboxyamino-1-(5-phospho-D-ribosyl)imidazole carboxymutase (EC 5.4.99.18), encoded by lpg0218.
- H2O + ATP ⇌ H(+) + ADP + phosphate in the intracellular. ATP phosphohydrolase (EC 3.6.3.6), encoded by lpg0971.
- ATP + ADP ⇌ ATP + ADP in the intracellular. ATP:ADP phosphatransferase (EC 2.4.2.12, 2.7.4.6, 3.6.4.10), encoded by lpg1548 or lpg0136.
- H2O + ADP ⇌ H(+) + AMP + phosphate in the intracellular. ADP phosphohydrolase (EC 3.1.3.1, 3.1.3.10, 3.1.3.2, 3.1.3.26, 3.1.3.31, 3.1.3.49, 3.1.3.8, 3.1.4.1, 3.1.4.16, 3.1.4.37, 3.6.1.1, 3.6.1.15, 3.6.1.18, 3.6.1.22, 3.6.1.42, 3.6.1.5, 3.6.1.53, 3.6.1.6, 3.6.1.9, 3.6.3.32, 3.6.4.2, 3.6.4.9), encoded by lpg0971.
- AMP + ATP ⇌ 2 ADP in the intracellular. ATP:AMP phosphotransferase (EC 2.7.4.3), encoded by lpg1411.
- H(+) + AMP + guanosine 3'-diphosphate 5'-triphosphate ⇌ ATP + GTP in the intracellular. ATP:GTP 3'-diphosphotransferase (EC 2.7.6.5), encoded by lpg1457.
- 2 H(+) + 2 ADP ⇌ P(1),P(4)-bis(5'-adenosyl) tetraphosphate(4-) + H2O in the intracellular. P1,P4-bis(5'-adenosyl)-tetraphosphate nucleotidebisphosphohydrolase (EC 3.6.1.41), encoded by lpg2926.
- dIDP + ATP ⇌ dITP + ADP in the intracellular. ATP:dIDP phosphotransferase (EC 2.7.4.6), encoded by lpg1548.
- H(+) + AMP + ADP ⇌ adenosine + ATP in the intracellular. ATP:adenosine 5'-phosphotransferase (EC 2.7.1.20, 2.7.1.74), encoded by lpg1282 or lpg2677.
- adenosine + phosphate ⇌ AMP + H2O in the intracellular. Adenosine 5'-monophosphate phosphohydrolase (EC 3.1.3.1, 3.1.3.2, 3.1.3.31, 3.1.3.5, 3.1.3.6, 3.6.1.11, 3.6.1.5, 3.6.1.9), encoded by lpg1282 or lpg2677.
- H(+) + ATP + IDP ⇌ ITP(3-) + ADP in the intracellular. ATP:IDP phosphotransferase (EC 2.7.4.6), encoded by lpg1548.
- H2O + ITP(3-) ⇌ H(+) + phosphate + IDP in the intracellular. ITP phosphohydrolase (EC 3.1.3.2, 3.6.1.15, 3.6.1.28, 3.6.1.3, 3.6.1.5, 3.6.1.6, 3.6.1.9, 3.6.4.1, 3.6.4.13, 3.6.4.2, 3.6.4.8, 3.6.4.9, 3.6.5.3, 3.6.5.6), encoded by lpg0971.

Subsystem: Purine metabolism